40091.23 (emmamglass/PATHGENN): Peptidoglycan biosynthesis
Organism: Helcococcus kunzii
7 reactions and 11 genes.
The model file names no subsystems; reactions are grouped by the subsystem or pathway that their identifiers have in BiGG, VMH, KEGG or MetaCyc, so a group may be only a fragment of its pathway.
Gene identifiers with a prefix, such as clb:Clo1100_3937, appear to be sequence matches in KEGG and can belong to other species.

1. Undecaprenyl-diphosphate phosphohydrolase, EC 3.6.1.27
   Bactoprenyl diphosphate + H2O => Phosphate + 2 H+ + Undecaprenylphosphate  (cytosol)
   Genes: clb:Clo1100_3937 or apr:Apre_0234

2. Udpmurac(Oyl-L-Ala-D-Gamma-Glu-L-Lys-D-Ala-D-Ala):Undecaprenyl-Phosphate Phospho-N-Acetylmuramoyl-Pentapeptide-Transferase, EC 2.7.8.13
   Undecaprenylphosphate + UDPMurAc(oyl-L-Ala-D-gamma-Glu-L-Lys-D-Ala-D-Ala) <=> MurAc(oyl-L-Ala-D-gamma-Glu-L-Lys-D-Ala-D-Ala)-diphospho- undecaprenol + UMP  (cytosol)
   Genes: apr:Apre_1205

3. Udp-N-Acetylmuramoyl-L-Alanyl-Gamma-D-Glutamyl-Meso-2,6-Diaminopimeloyl-D-Alanyl-D-Alanine:Undecaprenyl-Phosphate Phospho-N-Acetylmuramoyl-Pentapeptide-Transferase, EC 2.7.8.13
   UDP-N-acetylmuramoyl-L-alanyl-D-glutamyl-6-carboxy-L-lysyl-D-alanyl- D-alanine + Undecaprenylphosphate <=> Undecaprenyl-diphospho-N-acetylmuramoyl-L-alanyl-D-glutamyl-meso-2-6-diaminopimeloyl-D-alanyl-D-alanine + UMP  (cytosol)
   Genes: apr:Apre_1205

4. Udp-N-Acetyl-D-Glucosamine:Undecaprenyl-Diphospho-N-Acetylmuramoyl-L-Alanyl-Gamma-D-Glutamyl-Meso-2,6-Diaminopimeloyl-D-Alanyl-D-Alanine 4-Beta-N-Acetylglucosaminlytransferase, EC 2.4.1.227
   Undecaprenyl-diphospho-N-acetylmuramoyl-L-alanyl-D-glutamyl-meso-2-6-diaminopimeloyl-D-alanyl-D-alanine + UDP-N-acetylglucosamine <=> Undecaprenyl-diphospho-N-acetylmuramoyl--N-acetylglucosamine-L-ala-D-glu-meso-2-6-diaminopimeloyl-D-ala-D-ala + UDP  (cytosol)
   Genes: ptb:DER53_05790 or lxy:O159_16300

5. Udp-N-Acetyl-D-Glucosamine:N-Acetyl-Alpha-D-Muramyl(Oyl-L-Ala-Gamma-D-Glu-L-Lys-D-Ala-D-Ala)-Diphosphoundecaprenol 4-Beta-N-Acetylglucosaminlytransferase, EC 2.4.1.227
   UDP-N-acetylglucosamine + MurAc(oyl-L-Ala-D-gamma-Glu-L-Lys-D-Ala-D-Ala)-diphospho- undecaprenol <=> Undecaprenyl-diphospho-N-acetylmuramoyl-(N-acetylglucosamine)-L-alanyl-gamma-D-glutamyl-L-lysyl-D-alanyl-D-alanine + UDP  (cytosol)
   Genes: ptb:DER53_05790 or lxy:O159_16300

6. Udp-N-Acetylmuramoyl-L-Alanyl-D-Glutamate:L-Lysine Gamma-Ligase (Adp-Forming), EC 6.3.2.7
   L-Lysine + ATP + UDP-N-acetylmuramoyl-L-alanyl-D-glutamate => UDP-N-acetylmuramoyl-L-alanyl-D-glutamyl-L-lysine + ADP + Phosphate + H+  (cytosol)
   Genes: ibu:IB211_00151

7. Udp-N-Acetylmuramoyl-L-Alanyl-D-Glutamyl-L-Lysine:Alanyl-D-Alanine Ligase (Adp-Forming), EC 6.3.2.10
   ATP + Ala-Ala + UDP-N-acetylmuramoyl-L-alanyl-D-glutamyl-L-lysine <=> UDP-N-acetylmuramoyl-L-alanyl-D-glutamyl-L-lysyl-D-alanyl-D-alanine + ADP + Phosphate + H+  (cytosol)
   Genes: slac:SKTS_14590 or dsf:UWK_01734 or apr:Apre_0436 or hmo:HM1_1592 or halk:CUU95_12670